Styrene degradation - Sphingobium sp. CAP-1
KEGG pathway spca00643
Organism: Sphingobium sp. CAP-1 (Prokaryotes > Bacteria > Alphaproteobacteria > Sphingobium)
Genes are placed on KEGG's reference pathway by orthology. The organism may not use every step.
Only part of this genome's gene assignments is listed here.
Class: Metabolism > Xenobiotics biodegradation and metabolism

Reactions:
  Homogentisate => 4-Maleylacetoacetate. Homogentisate + Oxygen <=> 4-Maleylacetoacetate (R02519, EC 1.13.11.5). Catalysed by homogentisate 1,2-dioxygenase: GL174_15950.
  4-Maleylacetoacetate <=> 4-Fumarylacetoacetate (R03181, EC 5.2.1.2). Catalysed by maleylacetoacetate isomerase: maiA (GL174_15960).
  4-Fumarylacetoacetate => Fumarate + Acetoacetate. Acetoacetate + Fumarate <=> 4-Fumarylacetoacetate + H2O (R01364, EC 3.7.1.2). Catalysed by fumarylacetoacetase: fahA (GL174_15955).
  Phenylacetaldehyde => Phenylacetic acid. Phenylacetaldehyde + NAD+ + H2O <=> Phenylacetic acid + NADH + H+ (R02536, EC 1.2.1.39). Catalysed by phenylacetaldehyde dehydrogenase: GL174_14815.
  Phenylacetonitrile => Phenylacetic acid. Phenylacetonitrile + 2 H2O <=> Phenylacetic acid + Ammonia (R07855, EC 3.5.5.1). Catalysed by nitrilase: GL174_01575.
